blankName (saracardoso/Metabolic_Models): Transport reactions (part 13 of 22)
Organism: Homo sapiens
4034 reactions and 586 genes.

- H2O [cytosol] → H2O [lysosome]. MAR04887, no gene assigned. PMID 3888072, 4684694. MetaNetX MNXR98641.
- ADP [lysosome] + ATP [cytosol] → ADP [cytosol] + ATP [lysosome]. MAR04907, encoded by NME1-NME2 or NME3 or NME4 or NME5 or NME7 or AK9 or NME6 or NME1 or NME2. PMID 1459, 18406340, 8132483, 14598172. KEGG R00124.
- N-acetylglucosamine [lysosome] → N-acetylglucosamine [cytosol]. MAR04962, no gene assigned. PMID 3988731, 6706970, 7050120. MetaNetX MNXR95252.
- N-acetylglucosamine [cytosol] → N-acetylglucosamine [endoplasmic reticulum]. MAR04960, no gene assigned. PMID 3988731, 6706970, 7050120. MetaNetX MNXR95252. Closed in the default model.
- Pi [lysosome] → Pi [cytosol]. MAR05047, encoded by SLC25A19. PMID 8691743. MetaNetX MNXR102871.
- arginine [lysosome] → arginine [cytosol]. MAR05048, encoded by SLC36A1. PMID 17466261, 7718542, 10049700, 10072483, 10391915, 10574970, 11004451, 11311135, 11389679, 11557028, 11564694, 11742812, 11827462, 12117417, 12824232, 14574404, 14770310, 7690540, 9751058, 9759917, 12883891, 16288981, 1904693, 4424190, 6432599, 9868191, 15465786, 16082501.
- asparagine [lysosome] → asparagine [cytosol]. MAR05049, encoded by SLC36A1. PMID 11452978.
- aspartate [lysosome] → aspartate [cytosol]. MAR05050, encoded by SLC36A1.
- cysteine [lysosome] → cysteine [cytosol]. MAR05051, encoded by SLC36A1. PMID 911815.
- glutamine [lysosome] → glutamine [cytosol]. MAR05052, encoded by SLC36A1. PMID 11311135, 11742806, 15280038, 16785209, 9829974.
- glycine [lysosome] → glycine [cytosol]. MAR05053, encoded by SLC36A1. PMID 16171773, 911815. MetaNetX MNXR100368. Closed in the default model.
- histidine [lysosome] → histidine [cytosol]. MAR05054, encoded by SLC36A1. PMID 14770310, 11004451, 15465786, 16082501, 17466261, 7718542, 10049700, 10072483, 10391915, 10574970, 11311135, 11389679, 11557028, 11564694, 11742812, 11827462, 12117417, 12824232, 14574404, 7690540, 9751058, 9759917, 12883891, 16288981, 1904693, 4424190, 6432599, 9868191. MetaNetX MNXR100649. Closed in the default model.
- leucine [lysosome] → leucine [cytosol]. MAR05055, encoded by SLC36A1. PMID 911815, 12930836, 16288981.
- lysine [lysosome] → lysine [cytosol]. MAR05056, encoded by SLC36A1. PMID 17466261, 7718542, 10049700, 10072483, 10391915, 10574970, 11004451, 11311135, 11389679, 11557028, 11564694, 11742812, 11827462, 12117417, 12824232, 14574404, 14770310, 7690540, 9751058, 9759917, 12883891, 16288981, 1904693, 4424190, 6432599, 9868191, 15465786, 16082501.
- methionine [lysosome] → methionine [cytosol]. MAR05057, encoded by SLC36A1. PMID 12930836, 16288981, 911815, 10049700, 10574970, 11389679, 11557028, 11564694, 12824232, 14574404.
- phenylalanine [lysosome] → phenylalanine [cytosol]. MAR05058, encoded by SLC36A1. PMID 10049700, 10574970, 11389679, 11557028, 11564694, 12824232, 14574404.
- proline [lysosome] → proline [cytosol]. MAR05059, encoded by SLC36A1. PMID 11004451, 911815. MetaNetX MNXR103211. Closed in the default model.
- serine [lysosome] → serine [cytosol]. MAR05060, encoded by SLC36A1. PMID 11004451, 911815.
- tryptophan [lysosome] → tryptophan [cytosol]. MAR05061, encoded by SLC36A1.
- tyrosine [lysosome] → tyrosine [cytosol]. MAR05062, encoded by OCA2 or SLC36A1. PMID 12930836, 16288981, 911815, 10049700, 10574970, 11389679, 11557028, 11564694, 12824232, 14574404.
- valine [lysosome] → valine [cytosol]. MAR05063, encoded by SLC36A1.
- alanine [lysosome] → alanine [cytosol]. MAR05064, encoded by SLC36A1. PMID 4684694, 911815. MetaNetX MNXR95704. Closed in the default model.
- isoleucine [lysosome] → isoleucine [cytosol]. MAR05065, encoded by SLC36A1. PMID 11004451, 11078698, 11311135, 11742806, 16785209, 911815.
- threonine [lysosome] → threonine [cytosol]. MAR05066, encoded by SLC36A1. PMID 911815.
- glutamate [lysosome] → glutamate [cytosol]. MAR05067, encoded by SLC36A1. MetaNetX MNXR100301.
- GM2A [cytosol] → GM2A [lysosome]. MAR05226, no gene assigned. Closed in the default model.
- apocytochrome-C [cytosol] → apocytochrome-C [lysosome]. MAR05228, no gene assigned. Closed in the default model.
- LPL [cytosol] → LPL [lysosome]. MAR05230, no gene assigned. Closed in the default model.
- [protein]-L-serine [cytosol] → [protein]-L-serine [lysosome]. MAR07199, no gene assigned. Closed in the default model.
- [protein]-L-serine [lysosome] ⇌ [protein]-L-serine [endoplasmic reticulum]. MAR07198, no gene assigned.
- [protein]-L-serine [Golgi apparatus] ⇌ [protein]-L-serine [lysosome]. MAR07432, no gene assigned. MetaNetX MNXR104656.
- D-xylose [lysosome] → D-xylose [cytosol]. MAR07252, no gene assigned. MetaNetX MNXR105270.
- D-xylose [cytosol] ⇌ D-xylose [extracellular]. MAR08867, encoded by SLC2A3. MetaNetX MNXR105270.
- [protein]-L-asparagine [cytosol] → [protein]-L-asparagine [lysosome]. MAR07283, no gene assigned. Closed in the default model.
- [protein]-L-asparagine [lysosome] ⇌ [protein]-L-asparagine [endoplasmic reticulum]. MAR07284, no gene assigned.
- mannose [lysosome] → mannose [cytosol]. MAR07430, no gene assigned. MetaNetX MNXR101402.
- mannose [cytosol] ⇌ mannose [extracellular]. MAR04973, encoded by SLC2A3 or SLC2A1 or SLC2A2. PMID 12750891. MetaNetX MNXR101402.
- mannose [extracellular] + Na+ [extracellular] → mannose [cytosol] + Na+ [cytosol]. MAR04975, encoded by SLC5A9. MetaNetX MNXR101404. Closed in the default model.
- UDP-N-acetyl-D-galactosamine [cytosol] ⇌ UDP-N-acetyl-D-galactosamine [lysosome]. MAR07470, no gene assigned. MetaNetX MNXR105046.
- AMP [cytosol] → AMP [lysosome]. MAR07711, no gene assigned. Closed in the default model.
- CMP [cytosol] → CMP [lysosome]. MAR07720, no gene assigned. Closed in the default model.
- dTMP [cytosol] → dTMP [lysosome]. MAR07724, no gene assigned. Closed in the default model.
- CoA [cytosol] ⇌ CoA [lysosome]. MAR07730, no gene assigned. MetaNetX MNXR96815.
- dephospho-CoA [cytosol] ⇌ dephospho-CoA [lysosome]. MAR07732, no gene assigned. MetaNetX MNXR97764.
- H2O2 [cytosol] → H2O2 [lysosome]. MAR07762, no gene assigned. MetaNetX MNXR98640. Closed in the default model.
- ATP [cytosol] + 3 H+ [cytosol] + H2O [cytosol] → ADP [cytosol] + 4 H+ [lysosome] + Pi [cytosol]. MAR07799, encoded by ATP6V0A1 or ATP6V1H or ATP6AP1 or ATP6V0A4 or TCIRG1 or ATP6V0B or ATP6V0D2 or ATP6V0D1 or ATP6V0A2 or ATP6V0C. MetaNetX MNXR96136. Closed in the default model.
- de-Fuc form of PA6 [extracellular] → de-Fuc form of PA6 [lysosome]. MAR07907, no gene assigned. MetaNetX MNXR104154. Closed in the default model.
- 10-formyl-THF [cytosol] ⇌ 10-formyl-THF [lysosome]. MAR07927, no gene assigned. MetaNetX MNXR94672.
- pentaglutamyl-folate(DHF) [cytosol] → pentaglutamyl-folate(DHF) [lysosome]. MAR08118, no gene assigned. MetaNetX MNXR95068. Closed in the default model.
- dihydrofolate [cytosol] ⇌ dihydrofolate [lysosome]. MAR08131, no gene assigned. MetaNetX MNXR97428.
- beta-GalNAc-globoside [cytosol] → beta-GalNAc-globoside [lysosome]. MAR08196, no gene assigned. MetaNetX MNXR95254. Closed in the default model.
- alpha-GalNAc-globoside [cytosol] ⇌ alpha-GalNAc-globoside [lysosome]. MAR08200, no gene assigned. MetaNetX MNXR95231.
- globoside [cytosol] → globoside [lysosome]. MAR08203, no gene assigned. MetaNetX MNXR100060. Closed in the default model.
- sulfatide galactocerebroside [cytosol] ⇌ sulfatide galactocerebroside [lysosome]. MAR08208, no gene assigned. MetaNetX MNXR104359.
- digalactosylceramide [cytosol] ⇌ digalactosylceramide [lysosome]. MAR08216, no gene assigned. MetaNetX MNXR97497.
- N-acetylgalactosamine [lysosome] → N-acetylgalactosamine [cytosol]. MAR08370, no gene assigned. MetaNetX MNXR95244.
- N-acetylgalactosamine [cytosol] → N-acetylgalactosamine [Golgi apparatus]. MAR08193, no gene assigned. MetaNetX MNXR95244. Closed in the default model.
- N-acetylgalactosamine [cytosol] → N-acetylgalactosamine [extracellular]. N-Acetylgalactosamine Export, no gene assigned. PMID 25901891. Closed in the default model.
- maltose [cytosol] ⇌ maltose [lysosome]. MAR08588, no gene assigned.
- maltotriose [cytosol] ⇌ maltotriose [lysosome]. MAR08590, no gene assigned.
- methanol [cytosol] → methanol [lysosome]. MAR08753, no gene assigned. Rhea 34874, 34871; MetaNetX MNXR101464. Closed in the default model.
- galactose [lysosome] → galactose [cytosol]. MAR08765, no gene assigned. MetaNetX MNXR100035.
- galactose [cytosol] → galactose [extracellular]. MAR04858, encoded by SLC2A3 or SLC2A1 or SLC2A8 or SLC2A2 or SLC2A10. PMID 11780753, 11882499, 12750891, 16669350, 1701966, 3399500. MetaNetX MNXR100025. Closed in the default model.
- galactose [extracellular] + Na+ [extracellular] → galactose [cytosol] + Na+ [cytosol]. MAR08876, encoded by SLC5A9. MetaNetX MNXR100017. Closed in the default model.
- galactose [extracellular] + 2 Na+ [extracellular] → galactose [cytosol] + 2 Na+ [cytosol]. MAR08877, encoded by SLC5A1. MetaNetX MNXR100025. Closed in the default model.
- ATP [cytosol] + galactose [extracellular] + H2O [cytosol] + 2 Na+ [extracellular] → ADP [cytosol] + galactose [cytosol] + H+ [cytosol] + 2 Na+ [cytosol] + Pi [cytosol]. Transport of D-Galactose from Extracellular Space to Cytosol of Mucosal Cells in Small Intestine, encoded by SLC5A1. PMID 20522896, 14642859. MetaNetX MNXR100011. Closed in the default model.
- galactose [extracellular] + 2 H+ [extracellular] → galactose [cytosol] + 2 H+ [cytosol]. D-Galactose Transport via Proton Symport (EC 2.4.1.92), encoded by SLC5A1. PMID 11024018, 11034615, 12748858, 2490366, 8063771. MetaNetX MNXR100027. Closed in the default model.
- UDP [cytosol] ⇌ UDP [lysosome]. MAR08858, no gene assigned. MetaNetX MNXR105076.
- 6-deoxy-L-galactose [lysosome] → 6-deoxy-L-galactose [cytosol]. MAR08875, no gene assigned. MetaNetX MNXR99706.
- glucose [lysosome] → glucose [cytosol]. MAR08885, no gene assigned. MetaNetX MNXR100188.
- glucose [cytosol] → glucose [extracellular]. MAR05029, encoded by SLC2A3 or SLC2A9 or SLC2A1 or SLC2A11 or SLC2A8 or SLC5A2 or SLC2A5 or SLC2A12 or SLC2A6 or SLC2A2 or SLC2A14 or SLC2A4 or SLC2A7 or SLC2A10. PMID 11780753, 11780754, 11882499, 16314530, 16669350, 9770484. MetaNetX MNXR100238. Closed in the default model.
- glucose [extracellular] + Na+ [extracellular] → glucose [cytosol] + Na+ [cytosol]. MAR05450, encoded by SLC5A9 or SLC5A2 or SLC5A12 or SLC5A10 or SLC5A11. PMID 12748858. MetaNetX MNXR100240. Closed in the default model.
- glucose [cytosol] ⇌ glucose [Golgi apparatus]. MAR07675, encoded by SLC2A1. MetaNetX MNXR100188.
- glucose [cytosol] ⇌ glucose [endoplasmic reticulum]. MAR05027, encoded by SLC2A1. PMID 11780753, 11780754, 11882499, 16314530, 16669350, 9770484. MetaNetX MNXR100188.
- glucose [endoplasmic reticulum] → glucose [extracellular]. Glucose Transport via Membrane Vesicle (EC 3.2.1.31), no gene assigned. PMID 11882499. MetaNetX MNXR100188. Closed in the default model.
- glucose [extracellular] + 2 Na+ [extracellular] → glucose [cytosol] + 2 Na+ [cytosol]. MAR08884, encoded by SLC5A1. MetaNetX MNXR100241. Closed in the default model.
- glucose [extracellular] + 2 H+ [extracellular] ⇌ glucose [cytosol] + 2 H+ [cytosol]. Transport of D-Glucose  via Proton Symport (EC 3.2.1.50), encoded by SLC5A1. PMID 11024018, 11034615, 12748858, 2490366, 8063771. MetaNetX MNXR100239.
- ATP [cytosol] + glucose [extracellular] + H2O [cytosol] + 2 Na+ [extracellular] → ADP [cytosol] + glucose [cytosol] + H+ [cytosol] + 2 Na+ [cytosol] + Pi [cytosol]. Transport of D-Glucose from Extracellular Space to Cytosol of Mucosal Cells in Small Intestine, encoded by SLC5A1. PMID 20522896, 14642859. MetaNetX MNXR100225. Closed in the default model.
- H+ [cytosol] + L-iduronic acid [cytosol] ⇌ H+ [lysosome] + L-iduronic acid [lysosome]. MAR08908, encoded by SLC17A5. MetaNetX MNXR100806.
- fatty acid pool [lysosome] → fatty acid pool [cytosol]. MAR09672, no gene assigned.
- fatty acid pool [cytosol] → fatty acid pool [extracellular]. MAR08720, no gene assigned. MetaNetX MNXR103996. Closed in the default model.
- fatty acid pool [cytosol] ⇌ fatty acid pool [peroxisome]. fatty acid pool transport (Cytosol to Peroxisome), no gene assigned.
- CDP-diacylglycerol-LD-PI pool [lysosome] → CDP-diacylglycerol-LD-PI pool [endoplasmic reticulum]. MAR00612, no gene assigned.
- N-acetylglucosamine [lysosome] → N-acetylglucosamine [endoplasmic reticulum]. MAR04961, no gene assigned. PMID 3988731, 6706970, 7050120. Closed in the default model.
- PI pool [lysosome] → PI pool [endoplasmic reticulum]. MAR05250, no gene assigned. Closed in the default model.
- PC-LD pool [lysosome] → PC-LD pool [endoplasmic reticulum]. MAR05251, no gene assigned.
- PC-LD pool [cytosol] ⇌ PC-LD pool [endoplasmic reticulum]. MAR00461, encoded by PCTP. MetaNetX MNXR102409.
- PE-LD pool [lysosome] → PE-LD pool [endoplasmic reticulum]. MAR05252, no gene assigned.
- 2 PE-LD pool [cytosol] ⇌ 2 PE-LD pool [endoplasmic reticulum]. Transport of Lysophosphatidylethanolamine, encoded by FABP1. PMID 9555061, 18511927, 9054409, 9082452, 19019918.
- PS-LD pool [lysosome] → PS-LD pool [endoplasmic reticulum]. MAR05253, no gene assigned. Closed in the default model.
- 2-lysolecithin pool [lysosome] → 2-lysolecithin pool [endoplasmic reticulum]. MAR05255, no gene assigned.
- 2-lysolecithin pool [cytosol] ⇌ 2-lysolecithin pool [endoplasmic reticulum]. MAR00462, no gene assigned.
- (10Z)-heptadecenoic acid [lysosome] → (10Z)-heptadecenoic acid [cytosol]. MAR09738, no gene assigned. Closed in the default model.
- (11Z,14Z)-eicosadienoic acid [lysosome] → (11Z,14Z)-eicosadienoic acid [cytosol]. MAR09739, no gene assigned. Closed in the default model.
- (11Z,14Z,17Z)-eicosatrienoic acid [lysosome] → (11Z,14Z,17Z)-eicosatrienoic acid [cytosol]. MAR09740, no gene assigned. Closed in the default model.
- (13Z)-eicosenoic acid [lysosome] → (13Z)-eicosenoic acid [cytosol]. MAR09741, no gene assigned. Closed in the default model.
- (13Z)-octadecenoic acid [lysosome] → (13Z)-octadecenoic acid [cytosol]. MAR09742, no gene assigned. Closed in the default model.
- (13Z,16Z)-docosadienoic acid [lysosome] → (13Z,16Z)-docosadienoic acid [cytosol]. MAR09743, no gene assigned. Closed in the default model.
- (4Z,7Z,10Z,13Z,16Z)-DPA [lysosome] → (4Z,7Z,10Z,13Z,16Z)-DPA [cytosol]. MAR09744, no gene assigned. Closed in the default model.
- (6Z,9Z)-octadecadienoic acid [lysosome] → (6Z,9Z)-octadecadienoic acid [cytosol]. MAR09745, no gene assigned. Closed in the default model.
- (6Z,9Z,12Z,15Z,18Z)-TPA [lysosome] → (6Z,9Z,12Z,15Z,18Z)-TPA [cytosol]. MAR09746, no gene assigned. Closed in the default model.
- (6Z,9Z,12Z,15Z,18Z,21Z)-THA [lysosome] → (6Z,9Z,12Z,15Z,18Z,21Z)-THA [cytosol]. MAR09747, no gene assigned. Closed in the default model.
- (7Z)-octadecenoic acid [lysosome] → (7Z)-octadecenoic acid [cytosol]. MAR09748, no gene assigned. Closed in the default model.
- (7Z)-tetradecenoic acid [lysosome] → (7Z)-tetradecenoic acid [cytosol]. MAR09749, no gene assigned. Closed in the default model.
- (9E)-tetradecenoic acid [lysosome] → (9E)-tetradecenoic acid [cytosol]. MAR09750, no gene assigned. Closed in the default model.
- (9Z,12Z,15Z,18Z)-TTA [lysosome] → (9Z,12Z,15Z,18Z)-TTA [cytosol]. MAR09751, no gene assigned. Closed in the default model.
- (9Z,12Z,15Z,18Z,21Z)-TPA [lysosome] → (9Z,12Z,15Z,18Z,21Z)-TPA [cytosol]. MAR09752, no gene assigned. Closed in the default model.
- 10,13,16,19-docosatetraenoic acid [lysosome] → 10,13,16,19-docosatetraenoic acid [cytosol]. MAR09753, no gene assigned. Closed in the default model.
- 10,13,16-docosatriynoic acid [lysosome] → 10,13,16-docosatriynoic acid [cytosol]. MAR09754, no gene assigned. Closed in the default model.
- 12,15,18,21-tetracosatetraenoic acid [lysosome] → 12,15,18,21-tetracosatetraenoic acid [cytosol]. MAR09755, no gene assigned. Closed in the default model.
- 13,16,19-docosatrienoic acid [lysosome] → 13,16,19-docosatrienoic acid [cytosol]. MAR09756, no gene assigned. Closed in the default model.
- 7-palmitoleic acid [lysosome] → 7-palmitoleic acid [cytosol]. MAR09757, no gene assigned. Closed in the default model.
- 8,11-eicosadienoic acid [lysosome] → 8,11-eicosadienoic acid [cytosol]. MAR09758, no gene assigned. Closed in the default model.
- 9-eicosenoic acid [lysosome] → 9-eicosenoic acid [cytosol]. MAR09759, no gene assigned. Closed in the default model.
- 9-heptadecylenic acid [lysosome] → 9-heptadecylenic acid [cytosol]. MAR09760, no gene assigned. Closed in the default model.
- adrenic acid [lysosome] → adrenic acid [cytosol]. MAR09761, no gene assigned. Closed in the default model.
- arachidonate [lysosome] → arachidonate [cytosol]. MAR09762, no gene assigned. Closed in the default model.
- behenic acid [lysosome] → behenic acid [cytosol]. MAR09763, no gene assigned. Closed in the default model.
- cerotic acid [lysosome] → cerotic acid [cytosol]. MAR09764, no gene assigned. Closed in the default model.
- cis-cetoleic acid [lysosome] → cis-cetoleic acid [cytosol]. MAR09765, no gene assigned. Closed in the default model.
- cis-erucic acid [lysosome] → cis-erucic acid [cytosol]. MAR09766, no gene assigned. Closed in the default model.
- cis-gondoic acid [lysosome] → cis-gondoic acid [cytosol]. MAR09767, no gene assigned. Closed in the default model.
- cis-vaccenic acid [lysosome] → cis-vaccenic acid [cytosol]. MAR09768, no gene assigned. Closed in the default model.
- DHA [lysosome] → DHA [cytosol]. MAR09769, no gene assigned. Closed in the default model.
- dihomo-gamma-linolenate [lysosome] → dihomo-gamma-linolenate [cytosol]. MAR09770, no gene assigned. Closed in the default model.
- DPA [lysosome] → DPA [cytosol]. MAR09771, no gene assigned. Closed in the default model.
- eicosanoate [lysosome] → eicosanoate [cytosol]. MAR09772, no gene assigned. Closed in the default model.
- elaidate [lysosome] → elaidate [cytosol]. MAR09773, no gene assigned. Closed in the default model.
- EPA [lysosome] → EPA [cytosol]. MAR09774, no gene assigned. Closed in the default model.
- gamma-linolenate [lysosome] → gamma-linolenate [cytosol]. MAR09775, no gene assigned. Closed in the default model.
- henicosanoic acid [lysosome] → henicosanoic acid [cytosol]. MAR09776, no gene assigned. Closed in the default model.
- lauric acid [lysosome] → lauric acid [cytosol]. MAR09777, no gene assigned. Closed in the default model.
- lignocerate [lysosome] → lignocerate [cytosol]. MAR09778, no gene assigned. Closed in the default model.
- linoleate [lysosome] → linoleate [cytosol]. MAR09779, no gene assigned. Closed in the default model.
- linolenate [lysosome] → linolenate [cytosol]. MAR09780, no gene assigned. Closed in the default model.
- margaric acid [lysosome] → margaric acid [cytosol]. MAR09781, no gene assigned. Closed in the default model.
- mead acid [lysosome] → mead acid [cytosol]. MAR09782, no gene assigned. Closed in the default model.
- myristic acid [lysosome] → myristic acid [cytosol]. MAR09783, no gene assigned. Closed in the default model.
- nervonic acid [lysosome] → nervonic acid [cytosol]. MAR09784, no gene assigned. Closed in the default model.
- ATP [cytosol] + H2O [cytosol] + nervonic acid [cytosol] → ADP [cytosol] + H+ [cytosol] + nervonic acid [extracellular] + Pi [cytosol]. MAR00339, encoded by ABCA1. Closed in the default model.
- nervonic acid [extracellular] → nervonic acid [cytosol]. MAR00336, encoded by SLC27A6 or FABP3 or SLC27A1 or CD36 or SLC27A3 or FABP2 or FABP1 or FABP7 or FABP5 or SLC27A4 or FABP6 or FABP4 or FABP12 or FABP9.
- Na+ [extracellular] + nervonic acid [extracellular] → Na+ [cytosol] + nervonic acid [cytosol]. MAR08947 (EC 6.2.1.-), encoded by SLC27A6 or SLC27A1 or SLC27A3 or SLC27A4. MetaNetX MNXR99460. Closed in the default model.
- ATP [cytosol] + H2O [cytosol] + nervonic acid [extracellular] → ADP [cytosol] + H+ [cytosol] + nervonic acid [cytosol] + Pi [cytosol]. Transport of 15-Tetracosenoate, Diffusion, encoded by SLC27A5 or SLC27A6 or SLC27A1 or SLC27A2 or SLC27A3 or SLC27A4. PMID 16868315, 17901542, 16357361, 17495600. Closed in the default model.
- nonadecylic acid [lysosome] → nonadecylic acid [cytosol]. MAR09785, no gene assigned. Closed in the default model.
- ATP [cytosol] + H2O [cytosol] + nonadecylic acid [cytosol] → ADP [cytosol] + H+ [cytosol] + nonadecylic acid [extracellular] + Pi [cytosol]. MAR00281, encoded by ABCA1. Closed in the default model.
- nonadecylic acid [extracellular] → nonadecylic acid [cytosol]. MAR00278, encoded by SLC27A6 or FABP3 or SLC27A1 or CD36 or SLC27A3 or FABP2 or FABP1 or FABP7 or FABP5 or SLC27A4 or FABP6 or FABP4 or FABP12 or FABP9.
- oleate [lysosome] → oleate [cytosol]. MAR09786, no gene assigned. Closed in the default model.
- ATP [cytosol] + H2O [cytosol] + oleate [cytosol] → ADP [cytosol] + H+ [cytosol] + oleate [extracellular] + Pi [cytosol]. MAR00265, encoded by ABCA1. PMID 16858612. MetaNetX MNXR105488. Closed in the default model.
- oleate [extracellular] → oleate [cytosol]. MAR00262, encoded by SLC27A6 or FABP3 or SLC27A1 or CD36 or SLC27A3 or FABP2 or FABP1 or FABP7 or FABP5 or SLC27A4 or FABP6 or FABP4 or FABP12 or FABP9. PMID 12883891, 12856180, 11023036, 1554704, 18021224, 4553030, 793184, 8725559, 8781017, 12739169. MetaNetX MNXR99110. Closed in the default model.
- Na+ [extracellular] + oleate [extracellular] → Na+ [cytosol] + oleate [cytosol]. MAR08940 (EC 6.2.1.-), encoded by SLC27A6 or SLC27A1 or SLC27A3 or SLC27A4. MetaNetX MNXR99453. Closed in the default model.
- ATP [cytosol] + CoA [cytosol] + oleate [extracellular] → AMP [cytosol] + oleoyl-CoA [cytosol] + PPi [cytosol]. Uptake of Octadecenoate, encoded by SLC27A4. PMID 10518211, 20086080, 12856180, 26635907. MetaNetX MNXR102175.
- oleoyl-CoA [cytosol] ⇌ oleoyl-CoA [peroxisome]. Fatty Acid Intracellular Transport, no gene assigned. MetaNetX MNXR102156.
- oleoyl-CoA [cytosol] → oleoyl-CoA [mitochondria]. Postulated Transport Reaction (EC 2.3.1.86), no gene assigned. MetaNetX MNXR102156. Closed in the default model.
- omega-3-arachidonic acid [lysosome] → omega-3-arachidonic acid [cytosol]. MAR09787, no gene assigned. Closed in the default model.
- ATP [cytosol] + H2O [cytosol] + omega-3-arachidonic acid [cytosol] → ADP [cytosol] + H+ [cytosol] + omega-3-arachidonic acid [extracellular] + Pi [cytosol]. MAR00359, encoded by ABCA1. Closed in the default model.
- omega-3-arachidonic acid [extracellular] → omega-3-arachidonic acid [cytosol]. MAR00356, encoded by SLC27A6 or FABP3 or SLC27A1 or CD36 or SLC27A3 or FABP2 or FABP1 or FABP7 or FABP5 or SLC27A4 or FABP6 or FABP4 or FABP12 or FABP9.
- palmitate [lysosome] → palmitate [cytosol]. MAR09788, no gene assigned. Closed in the default model.
- palmitolate [lysosome] → palmitolate [cytosol]. MAR09789, no gene assigned. Closed in the default model.
- pentadecylic acid [lysosome] → pentadecylic acid [cytosol]. MAR09790, no gene assigned. Closed in the default model.
- ATP [cytosol] + H2O [cytosol] + pentadecylic acid [cytosol] → ADP [cytosol] + H+ [cytosol] + pentadecylic acid [extracellular] + Pi [cytosol]. MAR00215, encoded by ABCA1. Closed in the default model.
- pentadecylic acid [extracellular] → pentadecylic acid [cytosol]. MAR00212, encoded by SLC27A6 or FABP3 or SLC27A1 or CD36 or SLC27A3 or FABP2 or FABP1 or FABP7 or FABP5 or SLC27A4 or FABP6 or FABP4 or FABP12 or FABP9.
- physeteric acid [lysosome] → physeteric acid [cytosol]. MAR09791, no gene assigned. Closed in the default model.
- ATP [cytosol] + H2O [cytosol] + physeteric acid [cytosol] → ADP [cytosol] + H+ [cytosol] + physeteric acid [extracellular] + Pi [cytosol]. MAR00211, encoded by ABCA1.
- physeteric acid [extracellular] → physeteric acid [cytosol]. MAR00208, encoded by SLC27A6 or FABP3 or SLC27A1 or CD36 or SLC27A3 or FABP2 or FABP1 or FABP7 or FABP5 or SLC27A4 or FABP6 or FABP4 or FABP12 or FABP9. Closed in the default model.
- stearate [lysosome] → stearate [cytosol]. MAR09792, no gene assigned. Closed in the default model.
- ATP [cytosol] + H2O [cytosol] + stearate [cytosol] → ADP [cytosol] + H+ [cytosol] + Pi [cytosol] + stearate [extracellular]. MAR00253, encoded by ABCA1. PMID 16858612. MetaNetX MNXR105489.
- stearate [extracellular] → stearate [cytosol]. MAR00248, encoded by SLC27A6 or FABP3 or SLC27A1 or CD36 or SLC27A3 or FABP2 or FABP1 or FABP7 or FABP5 or SLC27A4 or FABP6 or FABP4 or FABP12 or FABP9. PMID 12883891, 12856180, 11023036, 1554704, 18021224, 4553030, 793184, 8725559, 8781017, 12739169. MetaNetX MNXR104604. Closed in the default model.
- Na+ [extracellular] + stearate [extracellular] → Na+ [cytosol] + stearate [cytosol]. MAR08941 (EC 6.2.1.-), encoded by SLC27A6 or SLC27A1 or SLC27A3 or SLC27A4. MetaNetX MNXR99454. Closed in the default model.
- ATP [cytosol] + CoA [cytosol] + stearate [extracellular] → AMP [cytosol] + PPi [cytosol] + stearoyl-CoA [cytosol]. Uptake of Octadecanoate (N-C18:0), no gene assigned. PMID 10518211, 20086080, 12856180, 26635907. MetaNetX MNXR102141. Closed in the default model.
- stearoyl-CoA [cytosol] → stearoyl-CoA [peroxisome]. Fatty Acid Intracellular Transport (EC 2.4.99.7), no gene assigned. MetaNetX MNXR104598. Closed in the default model.
- ATP [cytosol] + H2O [cytosol] + stearoyl-CoA [cytosol] → ADP [cytosol] + H+ [cytosol] + Pi [cytosol] + stearoyl-CoA [peroxisome]. Transport of Stearoyl Coenzyme A from Cytosol to Peroxisomes, encoded by ABCD1. MetaNetX MNXR104597. Closed in the default model.
- stearidonic acid [lysosome] → stearidonic acid [cytosol]. MAR09793, encoded by SLC27A5. Closed in the default model.
- ATP [cytosol] + H2O [cytosol] + stearidonic acid [cytosol] → ADP [cytosol] + H+ [cytosol] + Pi [cytosol] + stearidonic acid [extracellular]. MAR00355, encoded by ABCA1. Closed in the default model.
- stearidonic acid [extracellular] → stearidonic acid [cytosol]. MAR00352, encoded by SLC27A6 or FABP3 or SLC27A1 or CD36 or SLC27A3 or FABP2 or FABP1 or FABP7 or FABP5 or SLC27A4 or FABP6 or FABP4 or FABP12 or FABP9.
- tricosanoic acid [lysosome] → tricosanoic acid [cytosol]. MAR09794, no gene assigned. Closed in the default model.
- ATP [cytosol] + H2O [cytosol] + tricosanoic acid [cytosol] → ADP [cytosol] + H+ [cytosol] + Pi [cytosol] + tricosanoic acid [extracellular]. MAR00329, encoded by ABCA1. Closed in the default model.
- tricosanoic acid [extracellular] → tricosanoic acid [cytosol]. MAR00326, encoded by SLC27A6 or FABP3 or SLC27A1 or CD36 or SLC27A3 or FABP2 or FABP1 or FABP7 or FABP5 or SLC27A4 or FABP6 or FABP4 or FABP12 or FABP9.
- tridecylic acid [lysosome] → tridecylic acid [cytosol]. MAR09795, no gene assigned. Closed in the default model.
- ATP [cytosol] + H2O [cytosol] + tridecylic acid [cytosol] → ADP [cytosol] + H+ [cytosol] + Pi [cytosol] + tridecylic acid [extracellular]. MAR00194, encoded by ABCA1. Closed in the default model.
- tridecylic acid [extracellular] → tridecylic acid [cytosol]. MAR00191, encoded by SLC27A6 or FABP3 or SLC27A1 or CD36 or SLC27A3 or FABP2 or FABP1 or FABP7 or FABP5 or SLC27A4 or FABP6 or FABP4 or FABP12 or FABP9.
- ximenic acid [lysosome] → ximenic acid [cytosol]. MAR09796, no gene assigned. Closed in the default model.
- ATP [cytosol] + H2O [cytosol] + ximenic acid [cytosol] → ADP [cytosol] + H+ [cytosol] + Pi [cytosol] + ximenic acid [extracellular]. MAR00347, encoded by ABCA1. Closed in the default model.
- ximenic acid [extracellular] → ximenic acid [cytosol]. MAR00344, encoded by SLC27A6 or FABP3 or SLC27A1 or CD36 or SLC27A3 or FABP2 or FABP1 or FABP7 or FABP5 or SLC27A4 or FABP6 or FABP4 or FABP12 or FABP9.
- ceramide pool [cytosol] → ceramide pool [Golgi apparatus]. MAR00731, encoded by CERT1.
- CoA [cytosol] → CoA [Golgi apparatus]. MAR00732, no gene assigned. MetaNetX MNXR96815. Closed in the default model.
- UDP-galactose [cytosol] + UMP [Golgi apparatus] ⇌ UDP-galactose [Golgi apparatus] + UMP [cytosol]. MAR00918, encoded by SLC35A3 or SLC35D2 or SLC35B4 or SLC35D2-HSD17B3. MetaNetX MNXR105067.
- UMP [cytosol] → UMP [lysosome]. MAR07715, no gene assigned. Rhea 27929, 27926. Closed in the default model.
- UDP-glucuronate [cytosol] + UMP [Golgi apparatus] ⇌ UDP-glucuronate [Golgi apparatus] + UMP [cytosol]. MAR07204, no gene assigned. MetaNetX MNXR105065.
- UDP-N-acetyl-D-galactosamine [cytosol] + UMP [Golgi apparatus] ⇌ UDP-N-acetyl-D-galactosamine [Golgi apparatus] + UMP [cytosol]. MAR07433, encoded by SLC35A2. MetaNetX MNXR105081.
- UDP-N-acetylglucosamine [cytosol] + UMP [Golgi apparatus] ⇌ UDP-N-acetylglucosamine [Golgi apparatus] + UMP [cytosol]. MAR07434, encoded by SLC35D2 or SLC35D2-HSD17B3. MetaNetX MNXR105086.
- UDP-glucose [cytosol] + UMP [endoplasmic reticulum] ⇌ UDP-glucose [endoplasmic reticulum] + UMP [cytosol]. MAR04879, no gene assigned. PMID 9759482. MetaNetX MNXR105067.
- UDP-glucuronate [cytosol] + UMP [endoplasmic reticulum] ⇌ UDP-glucuronate [endoplasmic reticulum] + UMP [cytosol]. MAR04880, encoded by SLC35D1. PMID 9759482. MetaNetX MNXR105065.
- UMP [cytosol] → UMP [endoplasmic reticulum]. MAR08859, no gene assigned. Rhea 27929, 27926; MetaNetX MNXR105127. Closed in the default model.
- UDP-N-acetylglucosamine [cytosol] + UMP [endoplasmic reticulum] → UDP-N-acetylglucosamine [endoplasmic reticulum] + UMP [cytosol]. MAR04881, encoded by SLC35D2 or SLC35D2-HSD17B3. PMID 12759756, 17466261, 9759482. MetaNetX MNXR105086.
- UDP-galactose [cytosol] + UMP [endoplasmic reticulum] → UDP-galactose [endoplasmic reticulum] + UMP [cytosol]. MAR06385, encoded by SLC35A2. PMID 12759756. MetaNetX MNXR105062.
- H2O [cytosol] ⇌ H2O [Golgi apparatus]. MAR04892, no gene assigned. Rhea 29670, 29667; MetaNetX MNXR98641.
- disialyl-T antigen [Golgi apparatus] → disialyl-T antigen [cytosol]. MAR04955, no gene assigned. Closed in the default model.
- disialyl-T antigen [cytosol] → disialyl-T antigen [extracellular]. MAR07173, no gene assigned. Closed in the default model.
- Xyl-L-Ser-[protein] [endoplasmic reticulum] → Xyl-L-Ser-[protein] [Golgi apparatus]. MAR07201, no gene assigned. MetaNetX MNXR105244.
- [protein]-L-serine [cytosol] → [protein]-L-serine [Golgi apparatus]. MAR07431, no gene assigned. Closed in the default model.
- sialyl-Tn antigen [Golgi apparatus] → sialyl-Tn antigen [cytosol]. MAR07437, no gene assigned. Closed in the default model.
- sialyl-Tn antigen [cytosol] → sialyl-Tn antigen [extracellular]. MAR07184, no gene assigned. Closed in the default model.
- CMP [Golgi apparatus] + CMP-N-acetylneuraminate [cytosol] ⇌ CMP [cytosol] + CMP-N-acetylneuraminate [Golgi apparatus]. MAR07693, encoded by SLC35A1. MetaNetX MNXR96801.
- PAPS [cytosol] ⇌ PAPS [Golgi apparatus]. MAR07740, encoded by SLC35B2. MetaNetX MNXR102380.
- GDP [cytosol] + H+ [cytosol] ⇌ GDP [Golgi apparatus] + H+ [Golgi apparatus]. MAR07743, encoded by KPNA6 or XPO7 or XPO6.
- H+ [cytosol] → H+ [Golgi apparatus]. MAR07793, no gene assigned. Rhea 34982, 34979; MetaNetX MNXR100765. Closed in the default model.
- cGMP [cytosol] → cGMP [Golgi apparatus]. MAR08084, no gene assigned. Closed in the default model.
- cAMP [cytosol] → cAMP [Golgi apparatus]. MAR08086, no gene assigned. Closed in the default model.
- gal-glcnac-gal-globoside [cytosol] → gal-glcnac-gal-globoside [Golgi apparatus]. MAR08153, no gene assigned. MetaNetX MNXR99935. Closed in the default model.
- sialyl(1,3)-sialyl(2,6)-galactosylgloboside [cytosol] → sialyl(1,3)-sialyl(2,6)-galactosylgloboside [Golgi apparatus]. MAR08157, no gene assigned. MetaNetX MNXR95280. Closed in the default model.
- sialyl(2,3)-sialyl(2,6)-galactosylgloboside [cytosol] → sialyl(2,3)-sialyl(2,6)-galactosylgloboside [Golgi apparatus]. MAR08160, no gene assigned. MetaNetX MNXR95282. Closed in the default model.
- disialylgalactosylgloboside [cytosol] → disialylgalactosylgloboside [Golgi apparatus]. MAR08163, no gene assigned. MetaNetX MNXR95286. Closed in the default model.
- beta-GalNAc-globoside [cytosol] → beta-GalNAc-globoside [Golgi apparatus]. MAR08195, no gene assigned. MetaNetX MNXR95254. Closed in the default model.
- alpha-GalNAc-globoside [cytosol] ⇌ alpha-GalNAc-globoside [Golgi apparatus]. MAR08199, no gene assigned. MetaNetX MNXR95231.
- D-galactosyl-N-acylsphingosine [cytosol] ⇌ D-galactosyl-N-acylsphingosine [Golgi apparatus]. MAR08205, no gene assigned. MetaNetX MNXR100014.
- sulfatide galactocerebroside [cytosol] ⇌ sulfatide galactocerebroside [Golgi apparatus]. MAR08207, no gene assigned. MetaNetX MNXR104359.
- digalactosylceramidesulfate [cytosol] → digalactosylceramidesulfate [Golgi apparatus]. MAR08213, no gene assigned. MetaNetX MNXR97466. Closed in the default model.
- digalactosylceramide [cytosol] → digalactosylceramide [Golgi apparatus]. MAR08215, no gene assigned. MetaNetX MNXR97482. Closed in the default model.
- fucosyl-galactosylgloboside [cytosol] → fucosyl-galactosylgloboside [Golgi apparatus]. MAR08222, no gene assigned. MetaNetX MNXR99705. Closed in the default model.
- 9-O-acetylated-GD3 [cytosol] → 9-O-acetylated-GD3 [Golgi apparatus]. MAR08230, no gene assigned. MetaNetX MNXR102104. Closed in the default model.
- 9-O-acetylated-GT3 [cytosol] → 9-O-acetylated-GT3 [Golgi apparatus]. MAR08232, no gene assigned. MetaNetX MNXR102106. Closed in the default model.
- SM pool [cytosol] ⇌ SM pool [Golgi apparatus]. MAR08241, no gene assigned. MetaNetX MNXR104488.
- SM pool [Golgi apparatus] → SM pool [extracellular]. Vesicle Transport of Sphingomyelin from Golgi to Extracellular, no gene assigned. Closed in the default model.
- ATP [lysosome] + H2O [lysosome] + SM pool [extracellular] → ADP [lysosome] + H+ [lysosome] + Pi [lysosome] + SM pool [lysosome]. Endocytosis of Sphingomyelin, no gene assigned. Closed in the default model.
- galgalgalthcrm heparan sulfate [cytosol] → galgalgalthcrm heparan sulfate [Golgi apparatus]. MAR08252, no gene assigned. MetaNetX MNXR99974. Closed in the default model.
- fucacgalfucgalacglcgalgluside heparan sulfate [cytosol] → fucacgalfucgalacglcgalgluside heparan sulfate [Golgi apparatus]. MAR08265, no gene assigned. MetaNetX MNXR99685. Closed in the default model.
- fucgalfucgalacglcgalgluside heparan sulfate [cytosol] → fucgalfucgalacglcgalgluside heparan sulfate [Golgi apparatus]. MAR08269, no gene assigned. MetaNetX MNXR99700. Closed in the default model.
- glycolipid [cytosol] → glycolipid [Golgi apparatus]. MAR08272, no gene assigned. MetaNetX MNXR99680. Closed in the default model.
- galfuc12gal14acglcgalgluside heparan sulfate [cytosol] → galfuc12gal14acglcgalgluside heparan sulfate [Golgi apparatus]. MAR08282, no gene assigned. MetaNetX MNXR99968. Closed in the default model.
- type III A glycolipid [cytosol] → type III A glycolipid [Golgi apparatus]. MAR08289, no gene assigned. MetaNetX MNXR95237. Closed in the default model.
- type IIIAb [cytosol] → type IIIAb [Golgi apparatus]. MAR08296, no gene assigned. MetaNetX MNXR95239. Closed in the default model.
- galfucgalacglcgal14acglcgalgluside heparan sulfate [cytosol] → galfucgalacglcgal14acglcgalgluside heparan sulfate [Golgi apparatus]. MAR08299, no gene assigned. MetaNetX MNXR99970. Closed in the default model.
- galfucgalacglcgal14acglcgalgluside heparan sulfate [Golgi apparatus] → G00083 [cytosol]. Blood Group Intracellular Transport (EC 3.2.1.23), no gene assigned. MetaNetX MNXR99968. Closed in the default model.
- G00083 [cytosol] → G00083 [extracellular]. MAR09646, no gene assigned. Closed in the default model.
- galgalfucfucgalacglcgalacglcgal14acglcgalgluside heparan sulfate [cytosol] → galgalfucfucgalacglcgalacglcgal14acglcgalgluside heparan sulfate [Golgi apparatus]. MAR08303, no gene assigned. MetaNetX MNXR99972. Closed in the default model.
- fucfucfucgalacglc13galacglcgal14acglcgalgluside heparan sulfate [cytosol] ⇌ fucfucfucgalacglc13galacglcgal14acglcgalgluside heparan sulfate [Golgi apparatus]. MAR08310, no gene assigned. MetaNetX MNXR99694.
- fucfuc132galacglcgal14acglcgalgluside heparan sulfate [cytosol] → fucfuc132galacglcgal14acglcgalgluside heparan sulfate [Golgi apparatus]. MAR08312, no gene assigned. MetaNetX MNXR99692. Closed in the default model.
- fucfucfucgalacglcgal14acglcgalgluside heparan sulfate [cytosol] → fucfucfucgalacglcgal14acglcgalgluside heparan sulfate [Golgi apparatus]. MAR08314, no gene assigned. MetaNetX MNXR99696. Closed in the default model.
- IV3Neu5Ac,III4Fuc-Lc4Cer [cytosol] → IV3Neu5Ac,III4Fuc-Lc4Cer [Golgi apparatus]. MAR08320, no gene assigned. MetaNetX MNXR99686. Closed in the default model.
- lacto-N-fucopentaosyl-III-ceramide [cytosol] → lacto-N-fucopentaosyl-III-ceramide [Golgi apparatus]. MAR08323, no gene assigned. MetaNetX MNXR99698. Closed in the default model.
- 3,8-LD1 [cytosol] → 3,8-LD1 [Golgi apparatus]. MAR08328, no gene assigned. MetaNetX MNXR95284. Closed in the default model.
- III3Fuc-nLc6Cer [cytosol] → III3Fuc-nLc6Cer [Golgi apparatus]. MAR08335, no gene assigned. MetaNetX MNXR99676. Closed in the default model.
- VI3NeuAc-nLc6Cer [cytosol] → VI3NeuAc-nLc6Cer [Golgi apparatus]. MAR08338, no gene assigned. MetaNetX MNXR95293. Closed in the default model.
- PAP [Golgi apparatus] → PAP [cytosol]. MAR08793, no gene assigned. MetaNetX MNXR102382.
- Pi [Golgi apparatus] → Pi [cytosol]. MAR08834, no gene assigned. MetaNetX MNXR102871.